Reactions with no subsystem in Lactiplantibacillus plantarum (part 1 of 2)
Subsystem of Lactobacillus plantarum strain I61 (Tjmoutinho/Lactobacillus), a genome-scale metabolic model of Lactiplantibacillus plantarum. It holds 281 reactions and 246 genes.

reaction | equation | compartment | EC | gene rule | PMID
rxn00390_c: N-Acyl-L-aspartate amidohydrolase | H2O + N-Acyl-L-aspartate <=> L-Aspartate + Carboxylic acid | cytosol | 3.5.1.15 | 1590_._324_._peg_._1571 | -
rxn12637_c: aminopeptidase | H2O + gly-asp-L <=> Glycine + L-Aspartate | cytosol | 3.4.13.18 | 1590_._324_._peg_._1705 or 1590_._324_._peg_._173 | -
rxn12846_c: Gly-Phe aminopeptidase | H2O + Gly-Phe <=> Glycine + L-Phenylalanine | cytosol | 3.4.11.2 | 1590_._324_._peg_._1705 or 1590_._324_._peg_._173 | -
rxn12641_c: aminopeptidase | H2O + L-alanylglycine <=> Glycine + L-Alanine | cytosol | 3.4.13.18 | 1590_._324_._peg_._1705 or 1590_._324_._peg_._173 | -
rxn12847_c: Gly-Try aminopeptidase | H2O + Gly-Tyr <=> Glycine + L-Tyrosine | cytosol | 3.4.11.2 | 1590_._324_._peg_._1705 or 1590_._324_._peg_._173 | -
rxn12646_c: aminopeptidase | H2O + Gly-Gln <=> Glycine + L-Glutamine | cytosol | 3.4.13.18 | 1590_._324_._peg_._1705 or 1590_._324_._peg_._173 | -
rxn12844_c: Gly-Cys aminopeptidase | H2O + Gly-Cys <=> Glycine + L-Cysteine | cytosol | 3.4.11.2 | 1590_._324_._peg_._1705 or 1590_._324_._peg_._173 | -
rxn12634_c: methionyl aminopeptidase | H2O + gly-glu-L <=> L-Glutamate + Glycine | cytosol | - | 1590_._324_._peg_._1705 or 1590_._324_._peg_._173 | -
rxn01210_c: 10-Formyltetrahydrofolate:L-glutamate ligase (ADP-forming) | ATP + L-Glutamate + 10-Formyltetrahydrofolate => ADP + Phosphate + H+ + 10-Formyl-THF-L-glutamate | cytosol | 6.3.2.12, 6.3.2.17 | (1590_._324_._peg_._1770 or 1590_._324_._peg_._2864) and (1590_._324_._peg_._1770 or 1590_._324_._peg_._2864) | -
rxn12640_c: methionyl aminopeptidase | H2O + ala-L-glu-L <=> L-Glutamate + L-Alanine | cytosol | - | 1590_._324_._peg_._1705 or 1590_._324_._peg_._173 | -
rxn02339_c: 4-Hydroxy-L-glutamate:2-oxoglutarate aminotransferase | 2-Oxoglutarate + 4-Hydroxy-L-glutamate <=> L-Glutamate + 4-Hydroxy-2-oxoglutarate | cytosol | 2.6.1.23 | 1590_._324_._peg_._1516 or 1590_._324_._peg_._1517 or 1590_._324_._peg_._2134 or 1590_._324_._peg_._305 or 1590_._324_._peg_._3180 or 1590_._324_._peg_._33 or 1590_._324_._peg_._35 | -
rxn00181_c: ATP:L-glutamate 1-phosphotransferase | ATP + L-Glutamate + H+ <=> ADP + L-Glutamyl 1-phosphate | cytosol | 2.7.2.13 | 1590_._324_._peg_._899 | -
bio1: GramPositiveBiomass auto biomass | 41.2914 ATP + 0.00793966 NAD + 0.00793966 NADP + 0.00793966 CoA + 0.00793966 FAD + 0.00793966 Pyridoxal phosphate + 0.00793966 S-Adenosyl-L-methionine + 0.261005 L-Glutamate + 0.00793966 Heme + 0.00793966 Mn2+ + 0.409331 Glycine + 0.00793966 Zn2+ + 0.267561 L-Alanine + 0.0424026 GTP + 0.323695 L-Lysine + 0.148326 L-Aspartate + 0.00793966 GSH + 0.00793966 Sulfate + 0.193398 L-Arginine + 0.0261242 CTP + 0.261005 L-Glutamine + 0.216753 L-Serine + 0.00793966 TPP + 0.00793966 Cu2+ + 0.113498 L-Methionine + 0.0282247 UTP + 0.00793966 Ca2+ + 0.0544956 L-Tryptophan + 0.176189 L-Phenylalanine + 41.257 H+ + 0.11104 L-Tyrosine + 0.056954 L-Cysteine + 0.00793966 Tetrahydrofolate + 0.00793966 Cl- + 0.34746 L-Leucine + 0.0149425 dATP + 0.00793966 Putrescine + 0.0819482 L-Histidine + 0.161028 L-Proline + 0.148326 L-Asparagine + 0.00793966 Co2+ + 0.307716 L-Valine + 0.186842 L-Threonine + 0.00793966 Calomide + 0.00793966 10-Formyltetrahydrofolate + 0.00793966 K+ + 0.00793966 Riboflavin + 0.0119325 dGTP + 0.00793966 Mg + 0.00793966 Spermidine + 0.270429 L-Isoleucine + 0.00793966 5-Methyltetrahydrofolate + 0.0119325 dCTP + 0.0149425 TTP + 0.00793966 Siroheme + 0.00180606 Bactoprenyl diphosphate + 0.00793966 Fe2+ + 0.00793966 fe3 + 0.00180606 tcam + 0.00793966 ACP + 0.00793966 2-Demethylmenaquinone 8 + 0.00793966 Menaquinone 8 + 0.00858713 phosphatidylethanolamine dioctadecanoyl + 0.00858713 Phosphatidylglycerol dioctadecanoyl + 0.00793966 Ubiquinone-8 + 0.00180606 Peptidoglycan polymer (n subunits) + 0.00180606 glycerol teichoic acid (n=45), linked, unsubstituted + 0.00180606 glycerol teichoic acid (n=45), linked, D-ala substituted + 0.00180606 glycerol teichoic acid (n=45), linked, glucose substituted + 0.00858713 Diisoheptadecanoylphosphatidylethanolamine + 0.00858713 Dianteisoheptadecanoylphosphatidylethanolamine + 0.00858713 Diisoheptadecanoylphosphatidylglycerol + 0.00858713 Dianteisoheptadecanoylphosphatidylglycerol + 0.00180606 Stearoyllipoteichoic acid (n=24), linked, unsubstituted + 0.00180606 Isoheptadecanoyllipoteichoic acid (n=24), linked, unsubstituted + 0.00180606 Anteisoheptadecanoyllipoteichoic acid (n=24), linked, unsubstituted + 0.00180606 Stearoyllipoteichoic acid (n=24), linked, glucose substituted + 0.00180606 Isoheptadecanoyllipoteichoic acid (n=24), linked, glucose substituted + 0.00180606 Anteisoheptadecanoyllipoteichoic acid (n=24), linked, glucose substituted + 0.00180606 Stearoyllipoteichoic acid (n=24), linked, N-acetyl-D-glucosamine + 0.00180606 Isoheptadecanoyllipoteichoic acid (n=24), linked, N-acetyl-D-glucosamine + 0.00180606 Anteisoheptadecanoyllipoteichoic acid (n=24), linked, N-acetyl-D-glucosamine + 0.00180606 Stearoyllipoteichoic acid (n=24), linked, D-alanine substituted + 0.00180606 Isoheptadecanoyllipoteichoic acid (n=24), linked, D-alanine substituted + 0.00180606 Anteisoheptadecanoyllipoteichoic acid (n=24), linked, D-alanine substituted + 0.00858713 Stearoylcardiolipin (B. subtilis) + 0.00858713 Isoheptadecanoylcardiolipin (B. subtilis) + 0.00858713 Anteisoheptadecanoylcardiolipin (B. subtilis) + Protein biosynthesis + DNA replication + RNA transcription => 45.354 H2O + 41.257 ADP + 41.2491 Phosphate + 0.184896 PPi + 0.00793966 Dimethylbenzimidazole + 0.00793966 Cobinamide + Biomass + 0.00793966 apo-ACP + 0.00722423 Peptidoglycan polymer (n-1 subunits) | cytosol | - | - | -
rxn10195_c: Teichoic acid (glucose substituted) export | Prenol-45n teichoic acid-glucose substituted + Peptidoglycan polymer (n-1 subunits) <=> H+ + Undecaprenylphosphate + glycerol teichoic acid (n=45), linked, glucose substituted | cytosol | 3.6.3.40 | 1590_._324_._peg_._2644 and 1590_._324_._peg_._2645 | -
rxn10194_c: Teichoic acid (unsubstituted) export | Prenol-45n teichoic acid + Peptidoglycan polymer (n-1 subunits) <=> H+ + Undecaprenylphosphate + glycerol teichoic acid (n=45), linked, unsubstituted | cytosol | 3.6.3.40 | 1590_._324_._peg_._2644 and 1590_._324_._peg_._2645 | -
rxn10196_c: Teichoic acid (D-alanine substituted) export | Prenol-45n teichoic acid-alanine substituted + Peptidoglycan polymer (n-1 subunits) <=> H+ + Undecaprenylphosphate + glycerol teichoic acid (n=45), linked, D-ala substituted | cytosol | 3.6.3.40 | 1590_._324_._peg_._2644 and 1590_._324_._peg_._2645 | -
rxn10199_c: Peptidoglycan subunit synthesis | Undecaprenyl-diphospho-N-acetylmuramoyl--N-acetylglucosamine-L-ala-D-glu-meso-2-6-diaminopimeloyl-D-ala-D-ala + Peptidoglycan polymer (n-1 subunits) <=> Bactoprenyl diphosphate + Peptidoglycan polymer (n subunits) | cytosol | - | 1590_._324_._peg_._316 or 1590_._324_._peg_._38 | -
rxn12644_c: methionyl aminopeptidase | H2O + ala-L-Thr-L <=> L-Alanine + L-Threonine | cytosol | - | 1590_._324_._peg_._1705 or 1590_._324_._peg_._173 | -
rxn12639_c: aminopeptidase | H2O + Ala-Gln <=> L-Alanine + L-Glutamine | cytosol | 3.4.13.18 | 1590_._324_._peg_._1705 or 1590_._324_._peg_._173 | -
rxn12633_c: aminopeptidase | H2O + ala-L-asp-L <=> L-Alanine + L-Aspartate | cytosol | 3.4.13.18 | 1590_._324_._peg_._1705 or 1590_._324_._peg_._173 | -
rxn12642_c: aminopeptidase | H2O + Ala-His <=> L-Alanine + L-Histidine | cytosol | 3.4.13.18 | 1590_._324_._peg_._1705 or 1590_._324_._peg_._173 | -
rxn12636_c: methionyl aminopeptidase | H2O + H+ + met-L-ala-L <=> L-Alanine + L-Methionine | cytosol | - | 1590_._324_._peg_._1705 or 1590_._324_._peg_._173 | -
rxn12635_c: aminopeptidase | H2O + Gly-Met <=> Glycine + L-Methionine | cytosol | 3.4.13.18 | 1590_._324_._peg_._1705 or 1590_._324_._peg_._173 | -
rxn12845_c: Gly-Leu aminopeptidase | H2O + Gly-Leu <=> Glycine + L-Leucine | cytosol | 3.4.11.2 | 1590_._324_._peg_._1705 or 1590_._324_._peg_._173 | -
rxn03094_c: Glycodeoxycholate amidohydrolase | H2O + Glycodeoxycholate <=> Glycine + Deoxycholate | cytosol | 3.5.1.24 | 1590_._324_._peg_._964 | -
rxn12645_c: methionyl aminopeptidase | H2O + gly-asn-L <=> Glycine + L-Asparagine | cytosol | - | 1590_._324_._peg_._1705 or 1590_._324_._peg_._173 | -
rxn03095_c: Taurodeoxycholate amidohydrolase | H2O + Taurodeoxycholate <=> Taurine + Deoxycholate | cytosol | 3.5.1.24 | 1590_._324_._peg_._964 | -
rxn00859_c: L-Histidinol:NAD+ oxidoreductase | H2O + 2 NAD + L-Histidinol <=> 2 NADH + 3 H+ + L-Histidine | cytosol | 1.1.1.23 | 1590_._324_._peg_._1615 | -
rxn09310_c: thiazole phosphate synthesis | ATP + L-Tyrosine + L-Cysteine + 1-deoxy-D-xylulose5-phosphate => H2O + CO2 + PPi + AMP + L-Alanine + 2 H+ + 4-Methyl-5--2-phosphoethyl-thiazole + 4-Hydroxy-benzylalcohol | cytosol | - | 1590_._324_._peg_._1326 | -
rxn01816_c: O-Succinyl-L-homoserine succinate-lyase (adding cysteine) | Succinate + H+ + Cystathionine <=> L-Cysteine + O-Succinyl-L-homoserine | cytosol | 2.5.1.48 | 1590_._324_._peg_._1556 | -
rxn06062_c: O-Acylcarnitine acylhydrolase | H2O + O-Acylcarnitine <=> Carboxylic acid + H+ + Carnitine | cytosol | 3.1.1.28 | 1590_._324_._peg_._1363 | -
rxn07056_c: rxn07056 | H2O + Amide <=> NH3 + Carboxylic acid | cytosol | 3.5.1.1, 3.5.1.12, 3.5.1.19 | 1590_._324_._peg_._1606 or 1590_._324_._peg_._2975 or 1590_._324_._peg_._470 or 1590_._324_._peg_._639 | -
rxn10298_c: palmitoyl-lipoteichoic acid synthesis (n=24), linked, glucose substituted | 24 UDP-glucose + Palmitoyllipoteichoic acid (n=24), linked, unsubstituted <=> 24 UDP + Palmitoyllipoteichoic acid (n=24), linked, glucose substituted | cytosol | 2.4.1.52 | 1590_._324_._peg_._2575 or 1590_._324_._peg_._2576 or 1590_._324_._peg_._2577 or 1590_._324_._peg_._3052 | -
rxn05457_c: [Acyl-carrier-protein] acetyltransferase | CoA + Myristoyl-ACP <=> Myristoyl-CoA + ACP | cytosol | - | 1590_._324_._peg_._244 | -
rxn05459_c: stearyl-ACP:[acyl-carrier-protein] transferase | CoA + H+ + Octodecanoyl-ACP <=> strcoa + ACP | cytosol | 2.3.1.3 | 1590_._324_._peg_._244 | -
rxn05453_c: 13-methyl-tetra-decanoyl-ACP:[acyl-carrier-protein] transferase | CoA + 2 H+ + 13-methyl-tetra-decanoyl-ACP <=> fa3coa + ACP | cytosol | 2.3.1.0 | 1590_._324_._peg_._244 | -
rxn05358_c: 2-methylbutanoyl-CoA:[acyl-carrier-protein] transferase | 2-Methylbutyryl-CoA + ACP <=> CoA + H+ + 2-methylbutyryl-ACP | cytosol | 2.3.1.0 | 1590_._324_._peg_._244 | -
rxn05359_c: 4-methyl-3-oxo-hexanoyl-ACP:malonyl-[acyl-carrier-protein] C-acyltransferase (decarboxylating) | Malonyl-acyl-carrierprotein- + 2-methylbutyryl-ACP => CO2 + ACP + 4-methyl-3-oxo-hexanoyl-ACP | cytosol | 2.3.1.0 | (1590_._324_._peg_._242 or 1590_._324_._peg_._773) and 1590_._324_._peg_._246 | -
rxn05408_c: 2-methylpropionyl-CoA:[acyl-carrier-protein] transferase | Isobutyryl-CoA + ACP <=> CoA + H+ + isobutyryl-ACP | cytosol | 2.3.1.0 | 1590_._324_._peg_._244 | -
rxn05409_c: 2-methylpropionyl-ACP:malonyl-[acyl-carrier-protein] C-acyltransferase (decarboxylating) | Malonyl-acyl-carrierprotein- + isobutyryl-ACP => CO2 + ACP + 4-methyl-3-oxo-pentanoyl-ACP | cytosol | 2.3.1.0 | (1590_._324_._peg_._242 or 1590_._324_._peg_._773) and 1590_._324_._peg_._246 | -
rxn05452_c: 14-methyl-hexa-decanoyl-ACP:[acyl-carrier-protein] transferase | CoA + 2 H+ + 14-methyl-hexa-decanoyl-ACP <=> fa12coa + ACP | cytosol | 2.3.1.0 | 1590_._324_._peg_._244 | -
rxn10206_c: anteisoheptadecanoyl-glycerol-3-phosphate O-acyltransferase | Glycerol-3-phosphate + fa12coa => CoA + 1-anteisoheptadecanoyl-sn-glycerol 3-phosphate | cytosol | 2.3.1.15 | - | -
rxn10215_c: anteisoheptadecanoyl-1-acylglycerol-3-phosphate O-acyltransferase | fa12coa + 1-anteisoheptadecanoyl-sn-glycerol 3-phosphate => CoA + H+ + 1,2-dianteisoheptadecanoyl-sn-glycerol 3-phosphate | cytosol | 2.3.1.51 | - | -
rxn10221_c: anteisoheptadecanoyl-phosphatidate cytidylyltransferase | CTP + 1,2-dianteisoheptadecanoyl-sn-glycerol 3-phosphate <=> PPi + H+ + CDP-1,2-dianteisoheptadecanoylglycerol | cytosol | 2.7.7.41 | 1590_._324_._peg_._923 | -
rxn10260_c: anteisoheptadecanoyl-CDPdiacylglycerol:sn-glycerol-3-phosphate 3-phosphatidyltransferase | Glycerol-3-phosphate + CDP-1,2-dianteisoheptadecanoylglycerol <=> CMP + Dianteisoheptadecanoylphosphatidylglycerophosphate | cytosol | 2.7.8.5 | 1590_._324_._peg_._2849 | -
rxn10266_c: anteisoheptadecanoyl-Phosphatidylglycerophosphate phosphohydrolase | H2O + Dianteisoheptadecanoylphosphatidylglycerophosphate => Phosphate + H+ + Dianteisoheptadecanoylphosphatidylglycerol | cytosol | 3.1.3.27 | - | -
rxn10338_c: anteisoheptadecanoyl-cardiolipin synthase | 2 Dianteisoheptadecanoylphosphatidylglycerol => Glycerol + Anteisoheptadecanoylcardiolipin (B. subtilis) | cytosol | - | - | -
rxn08669_c: Glycerophosphodiester phosphodiesterase (Glycerophosphoglycerol) | H2O + Glycerophosphoglycerol <=> H+ + Glycerol-3-phosphate + Glycerol | cytosol | 3.1.4.46 | 1590_._324_._peg_._158 or 1590_._324_._peg_._1597 or 1590_._324_._peg_._2592 | -
rxn10262_c: isopentadecanoyl-CDPdiacylglycerol:sn-glycerol-3-phosphate 3-phosphatidyltransferase | Glycerol-3-phosphate + CDP-1,2-diisopentadecanoylglycerol <=> CMP + Diisopentadecanoylphosphatidylglycerophosphate | cytosol | 2.7.8.5 | 1590_._324_._peg_._2849 | -
rxn10263_c: anteisopentadecanoyl-CDPdiacylglycerol:sn-glycerol-3-phosphate 3-phosphatidyltransferase | Glycerol-3-phosphate + CDP-1,2-dianteisopentadecanoylglycerol <=> CMP + Dianteisopentadecanoylphosphatidylglycerophosphate | cytosol | 2.7.8.5 | 1590_._324_._peg_._2849 | -
rxn09111_c: Phosphatidylglycerol synthase (n-C16:0) | Glycerol-3-phosphate + CDP-1,2-dihexadecanoylglycerol <=> CMP + Phosphatidylglycerophosphate dihexadecanoyl | cytosol | 2.7.8.5 | 1590_._324_._peg_._2849 | -
rxn09114_c: Phosphatidylglycerol synthase (n-C18:1) | Glycerol-3-phosphate + CDP-1,2-dioctadec-11-enoylglycerol <=> CMP + Phosphatidylglycerophosphate dioctadec-11-enoyl | cytosol | 2.7.8.5 | 1590_._324_._peg_._2849 | -
rxn10264_c: isohexadecanoyl-CDPdiacylglycerol:sn-glycerol-3-phosphate 3-phosphatidyltransferase | Glycerol-3-phosphate + CDP-1,2-diisohexadecanoylglycerol <=> CMP + Diisohexadecanoylphosphatidylglycerophosphate | cytosol | 2.7.8.5 | 1590_._324_._peg_._2849 | -
rxn09113_c: Phosphatidylglycerol synthase (n-C18:0) | Glycerol-3-phosphate + CDP-1,2-dioctadecanoylglycerol <=> CMP + Phosphatidylglycerophosphate dioctadecanoyl | cytosol | 2.7.8.5 | 1590_._324_._peg_._2849 | -
rxn09110_c: Phosphatidylglycerol synthase (n-C14:1) | Glycerol-3-phosphate + CDP-1,2-ditetradec-7-enoylglycerol <=> CMP + Phosphatidylglycerophosphate ditetradec-7-enoyl | cytosol | 2.7.8.5 | 1590_._324_._peg_._2849 | -
rxn09109_c: Phosphatidylglycerol synthase (n-C14:0) | Glycerol-3-phosphate + CDP-1,2-ditetradecanoylglycerol <=> CMP + Phosphatidylglycerophosphate ditetradecanoyl | cytosol | 2.7.8.5 | 1590_._324_._peg_._2849 | -
rxn10259_c: isoheptadecanoyl-CDPdiacylglycerol:sn-glycerol-3-phosphate 3-phosphatidyltransferase | Glycerol-3-phosphate + CDP-1,2-diisoheptadecanoylglycerol <=> CMP + Diisoheptadecanoylphosphatidylglycerophosphate | cytosol | 2.7.8.5 | 1590_._324_._peg_._2849 | -
rxn10265_c: isoheptadecanoyl-Phosphatidylglycerophosphate phosphohydrolase | H2O + Diisoheptadecanoylphosphatidylglycerophosphate => Phosphate + H+ + Diisoheptadecanoylphosphatidylglycerol | cytosol | 3.1.3.27 | - | -
rxn10337_c: isoheptadecanoyl-cardiolipin synthase | 2 Diisoheptadecanoylphosphatidylglycerol => Glycerol + Isoheptadecanoylcardiolipin (B. subtilis) | cytosol | - | - | -
rxn10261_c: isotetradecanoyl-CDPdiacylglycerol:sn-glycerol-3-phosphate 3-phosphatidyltransferase | Glycerol-3-phosphate + CDP-1,2-diisotetradecanoylglycerol <=> CMP + Diisotetradecanoylphosphatidylglycerophosphate | cytosol | 2.7.8.5 | 1590_._324_._peg_._2849 | -
rxn09108_c: Phosphatidylglycerol synthase (n-C12:0) | Glycerol-3-phosphate + CDP-1,2-didodecanoylglycerol <=> CMP + Phosphatidylglycerophosphate didodecanoyl | cytosol | 2.7.8.5 | 1590_._324_._peg_._2849 | -
rxn09112_c: Phosphatidylglycerol synthase (n-C16:1) | Glycerol-3-phosphate + CDP-1,2-dihexadec-9-enoylglycerol <=> CMP + Phosphatidylglycerophosphate dihexadec-9-enoyl | cytosol | 2.7.8.5 | 1590_._324_._peg_._2849 | -
rxn10205_c: isoheptadecanoyl-glycerol-3-phosphate O-acyltransferase | Glycerol-3-phosphate + fa11coa => CoA + 1-isoheptadecanoyl-sn-glycerol 3-phosphate | cytosol | 2.3.1.15 | - | -
rxn10214_c: isoheptadecanoyl-1-acylglycerol-3-phosphate O-acyltransferase | fa11coa + 1-isoheptadecanoyl-sn-glycerol 3-phosphate => CoA + H+ + 1,2-diisoheptadecanoyl-sn-glycerol 3-phosphate | cytosol | 2.3.1.51 | - | -
rxn10220_c: isoheptadecanoyl-phosphatidate cytidylyltransferase | CTP + 1,2-diisoheptadecanoyl-sn-glycerol 3-phosphate <=> PPi + H+ + CDP-1,2-diisoheptadecanoylglycerol | cytosol | 2.7.7.41 | 1590_._324_._peg_._923 | -
rxn10226_c: isoheptadecanoyl-CDPdiacylglycerol-serine O-phosphatidyltransferase | L-Serine + CDP-1,2-diisoheptadecanoylglycerol => CMP + 2 H+ + Diisoheptadecanoylphosphatidylserine | cytosol | 2.7.8.8 | - | -
rxn10232_c: isoheptadecanoyl-phosphatidylserine decarboxylase | 2 H+ + Diisoheptadecanoylphosphatidylserine => CO2 + Diisoheptadecanoylphosphatidylethanolamine | cytosol | 4.1.1.65 | - | -
rxn10253_c: isoheptadecanoyl-Diacylglycerol kinase | ADP + 1,2-diisoheptadecanoyl-sn-glycerol 3-phosphate => ATP + 1,2-Diisoheptadecanoyl-sn-glycerol | cytosol | 2.7.1.107 | - | -
rxn10283_c: isoheptadecanoyl-UDP-glucosyltransferase (monoglucosyl) | UDP-glucose + 1,2-Diisoheptadecanoyl-sn-glycerol => UDP + Monoglucosyl-1,2 diisoheptadecanoylglycerol | cytosol | - | - | -
rxn10274_c: isoheptadecanoyl-UDP-glucosyltransferase (diglucosyl) | UDP-glucose + Monoglucosyl-1,2 diisoheptadecanoylglycerol => UDP + Diglucosyl-1,2 diisoheptadecanoylglycerol | cytosol | - | - | -
rxn10292_c: isoheptadecanoyl-lipoteichoic acid synthesis (n=24), linked, unsubstituted | 24 CDPglycerol + Diglucosyl-1,2 diisoheptadecanoylglycerol => 24 CMP + 24 H+ + Isoheptadecanoyllipoteichoic acid (n=24), linked, unsubstituted | cytosol | 2.7.8.12 | - | -
rxn10301_c: isoheptadecanoyl-lipoteichoic acid synthesis (n=24), linked, glucose substituted | 24 UDP-glucose + Isoheptadecanoyllipoteichoic acid (n=24), linked, unsubstituted <=> 24 UDP + Isoheptadecanoyllipoteichoic acid (n=24), linked, glucose substituted | cytosol | 2.4.1.52 | 1590_._324_._peg_._2575 or 1590_._324_._peg_._2576 or 1590_._324_._peg_._2577 or 1590_._324_._peg_._3052 | -
rxn10319_c: isoheptadecanoyl-lipoteichoic acid synthesis (n=24), unlinked, D-alanine substituted | 24 ATP + 24 D-Alanine + Isoheptadecanoyllipoteichoic acid (n=24), linked, unsubstituted => 24 PPi + 24 AMP + 48 H+ + Isoheptadecanoyllipoteichoic acid (n=24), linked, D-alanine substituted | cytosol | - | 1590_._324_._peg_._952 | -
rxn10310_c: isoheptadecanoyl-lipoteichoic acid synthesis (n=24), linked, N-acetylglucosamine substituted | 24 UDP-N-acetylglucosamine + Isoheptadecanoyllipoteichoic acid (n=24), linked, unsubstituted => 24 UDP + Isoheptadecanoyllipoteichoic acid (n=24), linked, N-acetyl-D-glucosamine | cytosol | 2.7.8.- | - | -
rxn08822_c: Lysophospholipase L2 (2-acylglycerophosphotidate, n-C18:0) | 2 H+ + Glycerol-3-phosphate + ocdca => H2O + 2-octadecanoyl-sn-glycerol 3-phosphate | cytosol | 3.1.1.5 | - | -
rxn09128_c: Phospholipase A1 (phosphatidate, n-C18:0) (periplasm) | H+ + ocdca + 2-octadecanoyl-sn-glycerol 3-phosphate => H2O + 1,2-dioctadecanoyl-sn-glycerol 3-phosphate | cytosol | 3.1.1.32 | - | -
rxn08311_c: CDP-diacylglycerol synthetase (n-C18:0) | CTP + 1,2-dioctadecanoyl-sn-glycerol 3-phosphate <=> PPi + H+ + CDP-1,2-dioctadecanoylglycerol | cytosol | 2.7.7.41 | 1590_._324_._peg_._923 | -
rxn08299_c: diacylglycerol kinase (n-C18:0) | ADP + 1,2-dioctadecanoyl-sn-glycerol 3-phosphate => ATP + 1,2-Diacyl-sn-glycerol dioctadecanoyl | cytosol | 2.7.1.107 | - | -
rxn10282_c: stearoyl-UDP-glucosyltransferase (monoglucosyl) | UDP-glucose + 1,2-Diacyl-sn-glycerol dioctadecanoyl => UDP + Monoglucosyl-1,2 distearoylglycerol | cytosol | - | - | -
rxn10273_c: stearoyl-UDP-glucosyltransferase (diglucosyl) | UDP-glucose + Monoglucosyl-1,2 distearoylglycerol => UDP + Diglucosyl-1,2 distearoylglycerol | cytosol | - | - | -
rxn10291_c: stearoyl-lipoteichoic acid synthesis (n=24), linked, unsubstituted | 24 CDPglycerol + Diglucosyl-1,2 distearoylglycerol => 24 CMP + 24 H+ + Stearoyllipoteichoic acid (n=24), linked, unsubstituted | cytosol | 2.7.8.12 | - | -
rxn10300_c: stearoyl-lipoteichoic acid synthesis (n=24), linked, glucose substituted | 24 UDP-glucose + Stearoyllipoteichoic acid (n=24), linked, unsubstituted <=> 24 UDP + Stearoyllipoteichoic acid (n=24), linked, glucose substituted | cytosol | 2.4.1.52 | 1590_._324_._peg_._2575 or 1590_._324_._peg_._2576 or 1590_._324_._peg_._2577 or 1590_._324_._peg_._3052 | -
rxn10318_c: stearoyl-lipoteichoic acid synthesis (n=24), unlinked, D-alanine substituted | 24 ATP + 24 D-Alanine + Stearoyllipoteichoic acid (n=24), linked, unsubstituted => 24 PPi + 24 AMP + 48 H+ + Stearoyllipoteichoic acid (n=24), linked, D-alanine substituted | cytosol | - | 1590_._324_._peg_._952 | -
rxn10309_c: stearoyl-lipoteichoic acid synthesis (n=24), linked, N-acetylglucosamine substituted | 24 UDP-N-acetylglucosamine + Stearoyllipoteichoic acid (n=24), linked, unsubstituted => 24 UDP + Stearoyllipoteichoic acid (n=24), linked, N-acetyl-D-glucosamine | cytosol | 2.7.8.- | - | -
rxn10227_c: anteisoheptadecanoyl-CDPdiacylglycerol-serine O-phosphatidyltransferase | L-Serine + CDP-1,2-dianteisoheptadecanoylglycerol => CMP + 2 H+ + Dianteisoheptadecanoylphosphatidylserine | cytosol | 2.7.8.8 | - | -
rxn10233_c: anteisoheptadecanoyl-phosphatidylserine decarboxylase | 2 H+ + Dianteisoheptadecanoylphosphatidylserine => CO2 + Dianteisoheptadecanoylphosphatidylethanolamine | cytosol | 4.1.1.65 | - | -
rxn10254_c: anteisoheptadecanoyl-Diacylglycerol kinase | ADP + 1,2-dianteisoheptadecanoyl-sn-glycerol 3-phosphate => ATP + 1,2-Dianteisoheptadecanoyl-sn-glycerol | cytosol | 2.7.1.107 | - | -
rxn10284_c: anteisoheptadecanoyl-UDP-glucosyltransferase (monoglucosyl) | UDP-glucose + 1,2-Dianteisoheptadecanoyl-sn-glycerol => UDP + Monoglucosyl-1,2 dianteisoheptadecanoylglycerol | cytosol | - | - | -
rxn10275_c: anteisoheptadecanoyl-UDP-glucosyltransferase (diglucosyl) | UDP-glucose + Monoglucosyl-1,2 dianteisoheptadecanoylglycerol => UDP + Diglucosyl-1,2 dianteisoheptadecanoylglycerol | cytosol | - | - | -
rxn10293_c: anteisoheptadecanoyl-lipoteichoic acid synthesis (n=24), linked, unsubstituted | 24 CDPglycerol + Diglucosyl-1,2 dianteisoheptadecanoylglycerol => 24 CMP + 24 H+ + Anteisoheptadecanoyllipoteichoic acid (n=24), linked, unsubstituted | cytosol | 2.7.8.12 | - | -
rxn10302_c: anteisoheptadecanoyl-lipoteichoic acid synthesis (n=24), linked, glucose substituted | 24 UDP-glucose + Anteisoheptadecanoyllipoteichoic acid (n=24), linked, unsubstituted <=> 24 UDP + Anteisoheptadecanoyllipoteichoic acid (n=24), linked, glucose substituted | cytosol | 2.4.1.52 | 1590_._324_._peg_._2575 or 1590_._324_._peg_._2576 or 1590_._324_._peg_._2577 or 1590_._324_._peg_._3052 | -
rxn10320_c: anteisoheptadecanoyl-lipoteichoic acid synthesis (n=24), unlinked, D-alanine substituted | 24 ATP + 24 D-Alanine + Anteisoheptadecanoyllipoteichoic acid (n=24), linked, unsubstituted => 24 PPi + 24 AMP + 48 H+ + Anteisoheptadecanoyllipoteichoic acid (n=24), linked, D-alanine substituted | cytosol | - | 1590_._324_._peg_._952 | -
rxn10311_c: anteisoheptadecanoyl-lipoteichoic acid synthesis (n=24), linked, N-acetylglucosamine substituted | 24 UDP-N-acetylglucosamine + Anteisoheptadecanoyllipoteichoic acid (n=24), linked, unsubstituted => 24 UDP + Anteisoheptadecanoyllipoteichoic acid (n=24), linked, N-acetyl-D-glucosamine | cytosol | 2.7.8.- | - | -
rxn05451_c: 12-methyl-tetra-decanoyl-ACP:[acyl-carrier-protein] transferase | CoA + 2 H+ + 12-methyl-tetra-decanoyl-ACP <=> fa4coa + ACP | cytosol | 2.3.1.0 | 1590_._324_._peg_._244 | -
rxn05455_c: 12-methyl-tridecanoyl-ACP:[acyl-carrier-protein] transferase | CoA + 2 H+ + 12-methyl-tridecanoyl-ACP <=> fa1coa + ACP | cytosol | 2.3.1.0 | 1590_._324_._peg_._244 | -
rxn05454_c: 15-methyl-hexa-decanoyl-ACP:[acyl-carrier-protein] transferase | CoA + 2 H+ + 15-methyl-hexa-decanoyl-ACP <=> fa11coa + ACP | cytosol | 2.3.1.0 | 1590_._324_._peg_._244 | -
rxn05456_c: 14-methyl-pentadecanoyl-ACP:[acyl-carrier-protein] transferase | CoA + 2 H+ + 14-methyl-pentadecanoyl-ACP <=> fa6coa + ACP | cytosol | 2.3.1.0 | 1590_._324_._peg_._244 | -
rxn05383_c: 3-methylbutanoyl-CoA:[acyl-carrier-protein] transferase | Isovaleryl-CoA + ACP <=> CoA + H+ + isovaleryl-ACP | cytosol | 2.3.1.0 | 1590_._324_._peg_._244 | -
rxn05384_c: 3-methylbutanoyl-ACP:malonyl-[acyl-carrier-protein] C-acyltransferase (decarboxylating) | Malonyl-acyl-carrierprotein- + isovaleryl-ACP => CO2 + ACP + 5-methyl-3-oxo-hexanoyl-ACP | cytosol | 2.3.1.0 | (1590_._324_._peg_._242 or 1590_._324_._peg_._773) and 1590_._324_._peg_._246 | -
rxn05385_c: 5-methyl-3-oxo-hexanoyl-ACP:NADP+ oxidoreductase | NADPH + H+ + 5-methyl-3-oxo-hexanoyl-ACP => NADP + 5-methyl-3-hydroxy-hexanoyl-ACP | cytosol | 1.1.1.0 | - | -
rxn05386_c: 5-methyl-3-hydroxy-hexanoyl-ACP hydro-lyase | 5-methyl-3-hydroxy-hexanoyl-ACP => H2O + 5-methyl-trans-hex-2-enoyl-ACP | cytosol | 4.2.1.0 | - | -
rxn05439_c: 5-methyl-trans-hex-2-enoyl-ACP:NAD+ oxidoreductase (A-specific) | NADH + H+ + 5-methyl-trans-hex-2-enoyl-ACP => NAD + 5-methyl-hexanoyl-ACP | cytosol | 1.3.1.0 | 1590_._324_._peg_._252 | -
rxn05388_c: 5-methyl-hexanoyl-ACP:malonyl-[acyl-carrier-protein] C-acyltransferase (decarboxylating) | Malonyl-acyl-carrierprotein- + 5-methyl-hexanoyl-ACP => CO2 + ACP + 7-methyl-3-oxo-octanoyl-ACP | cytosol | 2.3.1.0 | (1590_._324_._peg_._242 or 1590_._324_._peg_._773) and 1590_._324_._peg_._246 | -
rxn05389_c: 7-methyl-3-oxo-octanoyl-ACP:NADP+ oxidoreductase | NADPH + H+ + 7-methyl-3-oxo-octanoyl-ACP => NADP + 7-methyl-3-hydroxy-octanoyl-ACP | cytosol | 1.1.1.0 | - | -
rxn05390_c: 7-methyl-3-hydroxy-octanoyl-ACP hydro-lyase | 7-methyl-3-hydroxy-octanoyl-ACP => H2O + 7-methyl-trans-oct-2-enoyl-ACP | cytosol | 4.2.1.0 | - | -
rxn05440_c: 7-methyl-trans-oct-2-enoyl-ACP:NAD+ oxidoreductase (A-specific) | NADH + H+ + 7-methyl-trans-oct-2-enoyl-ACP => NAD + 7-methyl-octanoyl-ACP | cytosol | 1.3.1.0 | 1590_._324_._peg_._252 | -
rxn05392_c: 7-methyl-octanoyl-ACP:malonyl-[acyl-carrier-protein] C-acyltransferase (decarboxylating) | Malonyl-acyl-carrierprotein- + 7-methyl-octanoyl-ACP => CO2 + ACP + 9-methyl-3-oxo-decanoyl-ACP | cytosol | 2.3.1.0 | (1590_._324_._peg_._242 or 1590_._324_._peg_._773) and 1590_._324_._peg_._246 | -
rxn05393_c: 9-methyl-3-oxo-decanoyl-ACP:NADP+ oxidoreductase | NADPH + H+ + 9-methyl-3-oxo-decanoyl-ACP => NADP + 9-methyl-3-hydroxy-decanoyl-ACP | cytosol | 1.1.1.0 | - | -
rxn05394_c: 9-methyl-3-hydroxy-decanoyl-ACP hydro-lyase | 9-methyl-3-hydroxy-decanoyl-ACP => H2O + 9-methyl-trans-dec-2-enoyl-ACP | cytosol | 4.2.1.0 | - | -
rxn05441_c: 9-methyl-trans-dec-2-enoyl-ACP:NAD+ oxidoreductase (A-specific) | NADH + H+ + 9-methyl-trans-dec-2-enoyl-ACP => NAD + 9-methyl-decanoyl-ACP | cytosol | 1.3.1.0 | 1590_._324_._peg_._252 | -
rxn05396_c: 9-methyl-decanoyl-ACP:malonyl-[acyl-carrier-protein] C-acyltransferase (decarboxylating) | Malonyl-acyl-carrierprotein- + 9-methyl-decanoyl-ACP => CO2 + ACP + 11-methyl-3-oxo-dodecanoyl-ACP | cytosol | 2.3.1.0 | (1590_._324_._peg_._242 or 1590_._324_._peg_._773) and 1590_._324_._peg_._246 | -
rxn05397_c: 11-methyl-3-oxo-dodecanoyl-ACP:NADP+ oxidoreductase | NADPH + H+ + 11-methyl-3-oxo-dodecanoyl-ACP => NADP + 11-methyl-3-hydroxy-dodecanoyl-ACP | cytosol | 1.1.1.0 | - | -
rxn05398_c: 11-methyl-3-hydroxy-dodecanoyl-ACP hydro-lyase | 11-methyl-3-hydroxy-dodecanoyl-ACP => H2O + 11-methyl-trans-dodec-2-enoyl-ACP | cytosol | 4.2.1.0 | - | -
rxn05442_c: 11-methyl-trans-dodec-2-enoyl-ACP:NAD+ oxidoreductase (A-specific) | NADH + H+ + 11-methyl-trans-dodec-2-enoyl-ACP => NAD + 11-methyl-dodecanoyl-ACP | cytosol | 1.3.1.0 | 1590_._324_._peg_._252 | -
rxn05400_c: 11-methyl-dodecanoyl-ACP:malonyl-[acyl-carrier-protein] C-acyltransferase (decarboxylating) | Malonyl-acyl-carrierprotein- + 11-methyl-dodecanoyl-ACP => CO2 + ACP + 13-methyl-3-oxo-tetra-decanoyl-ACP | cytosol | 2.3.1.0 | (1590_._324_._peg_._242 or 1590_._324_._peg_._773) and 1590_._324_._peg_._246 | -
rxn05401_c: 13-methyl-3-oxo-tetra-decanoyl-ACP:NADP+ oxidoreductase | NADPH + H+ + 13-methyl-3-oxo-tetra-decanoyl-ACP => NADP + 13-methyl-3-hydroxy-tetra-decanoyl-ACP | cytosol | 1.1.1.0 | - | -
rxn05402_c: 13-methyl-3-hydroxy-tetra-decanoyl-ACP hydro-lyase | 13-methyl-3-hydroxy-tetra-decanoyl-ACP => H2O + 13-methyl-trans-tetra-dec-2-enoyl-ACP | cytosol | 4.2.1.0 | - | -
rxn05443_c: 13-methyl-trans-tetra-dec-2-enoyl-ACP:NAD+ oxidoreductase (A-specific) | NADH + H+ + 13-methyl-trans-tetra-dec-2-enoyl-ACP => NAD + 13-methyl-tetra-decanoyl-ACP | cytosol | 1.3.1.0 | 1590_._324_._peg_._252 | -
rxn05404_c: 13-methyl-tetra-decanoyl-ACP:malonyl-[acyl-carrier-protein] C-acyltransferase (decarboxylating) | Malonyl-acyl-carrierprotein- + 13-methyl-tetra-decanoyl-ACP => CO2 + ACP + 15-methyl-3-oxo-hexa-decanoyl-ACP | cytosol | 2.3.1.0 | (1590_._324_._peg_._242 or 1590_._324_._peg_._773) and 1590_._324_._peg_._246 | -
rxn05405_c: 15-methyl-3-oxo-hexa-decanoyl-ACP:NADP+ oxidoreductase | NADPH + H+ + 15-methyl-3-oxo-hexa-decanoyl-ACP => NADP + 15-methyl-3-hydroxy-hexa-decanoyl-ACP | cytosol | 1.1.1.0 | - | -
rxn05406_c: 15-methyl-3-hydroxy-hexa-decanoyl-ACP hydro-lyase | 15-methyl-3-hydroxy-hexa-decanoyl-ACP => H2O + 15-methyl-trans-hexa-dec-2-enoyl-ACP | cytosol | 4.2.1.0 | - | -
rxn05444_c: 15-methyl-trans-hexa-dec-2-enoyl-ACP:NAD+ oxidoreductase (A-specific) | NADH + H+ + 15-methyl-trans-hexa-dec-2-enoyl-ACP => NAD + 15-methyl-hexa-decanoyl-ACP | cytosol | 1.3.1.0 | 1590_._324_._peg_._252 | -
rxn05360_c: 4-methyl-3-oxo-hexanoyl-ACP:NADP+ oxidoreductase | NADPH + H+ + 4-methyl-3-oxo-hexanoyl-ACP => NADP + 4-methyl-3-hydroxy-hexanoyl-ACP | cytosol | 1.1.1.0 | - | -
rxn05361_c: 4-methyl-3-hydroxy-hexanoyl-ACP hydro-lyase | 4-methyl-3-hydroxy-hexanoyl-ACP => H2O + 4-methyl-trans-hex-2-enoyl-ACP | cytosol | 4.2.1.0 | - | -
rxn05433_c: 4-methyl-trans-hex-2-enoyl-ACP:NAD+ oxidoreductase (A-specific) | NADH + H+ + 4-methyl-trans-hex-2-enoyl-ACP => NAD + 4-methyl-hexanoyl-ACP | cytosol | 1.3.1.0 | 1590_._324_._peg_._252 | -
rxn05363_c: 4-methyl-hexanoyl-ACP:malonyl-[acyl-carrier-protein] C-acyltransferase (decarboxylating) | Malonyl-acyl-carrierprotein- + 4-methyl-hexanoyl-ACP => CO2 + ACP + 6-methyl-3-oxo-octanoyl-ACP | cytosol | 2.3.1.0 | (1590_._324_._peg_._242 or 1590_._324_._peg_._773) and 1590_._324_._peg_._246 | -
rxn05364_c: 6-methyl-3-oxo-octanoyl-ACP:NADP+ oxidoreductase | NADPH + H+ + 6-methyl-3-oxo-octanoyl-ACP => NADP + 6-methyl-3-hydroxy-octanoyl-ACP | cytosol | 1.1.1.0 | - | -
rxn05365_c: 6-methyl-3-hydroxy-octanoyl-ACP hydro-lyase | 6-methyl-3-hydroxy-octanoyl-ACP => H2O + 6-methyl-trans-oct-2-enoyl-ACP | cytosol | 4.2.1.0 | - | -
rxn05434_c: 6-methyl-trans-oct-2-enoyl-ACP:NAD+ oxidoreductase (A-specific) | NADH + H+ + 6-methyl-trans-oct-2-enoyl-ACP => NAD + 6-methyl-octanoyl-ACP | cytosol | 1.3.1.0 | 1590_._324_._peg_._252 | -
rxn05367_c: 6-methyl-octanoyl-ACP:malonyl-[acyl-carrier-protein] C-acyltransferase (decarboxylating) | Malonyl-acyl-carrierprotein- + 6-methyl-octanoyl-ACP => CO2 + ACP + 8-methyl-3-oxo-decanoyl-ACP | cytosol | 2.3.1.0 | (1590_._324_._peg_._242 or 1590_._324_._peg_._773) and 1590_._324_._peg_._246 | -
rxn05368_c: 8-methyl-3-oxo-decanoyl-ACP:NADP+ oxidoreductase | NADPH + H+ + 8-methyl-3-oxo-decanoyl-ACP => NADP + 8-methyl-3-hydroxy-decanoyl-ACP | cytosol | 1.1.1.0 | - | -
rxn05369_c: 8-methyl-3-hydroxy-decanoyl-ACP hydro-lyase | 8-methyl-3-hydroxy-decanoyl-ACP => H2O + 8-methyl-trans-dec-2-enoyl-ACP | cytosol | 4.2.1.0 | - | -
rxn05435_c: 8-methyl-trans-dec-2-enoyl-ACP:NAD+ oxidoreductase (A-specific) | NADH + H+ + 8-methyl-trans-dec-2-enoyl-ACP => NAD + 8-methyl-decanoyl-ACP | cytosol | 1.3.1.0 | 1590_._324_._peg_._252 | -
rxn05371_c: 8-methyl-decanoyl-ACP:malonyl-[acyl-carrier-protein] C-acyltransferase (decarboxylating) | Malonyl-acyl-carrierprotein- + 8-methyl-decanoyl-ACP => CO2 + ACP + 10-methyl-3-oxo-dodecanoyl-ACP | cytosol | 2.3.1.0 | (1590_._324_._peg_._242 or 1590_._324_._peg_._773) and 1590_._324_._peg_._246 | -
rxn05372_c: 10-methyl-3-oxo-dodecanoyl-ACP:NADP+ oxidoreductase | NADPH + H+ + 10-methyl-3-oxo-dodecanoyl-ACP => NADP + 10-methyl-3-hydroxy-dodecanoyl-ACP | cytosol | 1.1.1.0 | - | -
rxn05373_c: 10-methyl-3-hydroxy-dodecanoyl-ACP hydro-lyase | 10-methyl-3-hydroxy-dodecanoyl-ACP => H2O + 10-methyl-trans-dodec-2-enoyl-ACP | cytosol | 4.2.1.0 | - | -
rxn05436_c: 10-methyl-trans-dodec-2-enoyl-ACP:NAD+ oxidoreductase (A-specific) | NADH + H+ + 10-methyl-trans-dodec-2-enoyl-ACP => NAD + 10-methyl-dodecanoyl-ACP | cytosol | 1.3.1.0 | 1590_._324_._peg_._252 | -
rxn05375_c: 10-methyl-dodecanoyl-ACP:malonyl-[acyl-carrier-protein] C-acyltransferase (decarboxylating) | Malonyl-acyl-carrierprotein- + 10-methyl-dodecanoyl-ACP => CO2 + ACP + 12-methyl-3-oxo-tetra-decanoyl-ACP | cytosol | 2.3.1.0 | (1590_._324_._peg_._242 or 1590_._324_._peg_._773) and 1590_._324_._peg_._246 | -
rxn05376_c: 12-methyl-3-oxo-tetra-decanoyl-ACP:NADP+ oxidoreductase | NADPH + H+ + 12-methyl-3-oxo-tetra-decanoyl-ACP => NADP + 12-methyl-3-hydroxy-tetra-decanoyl-ACP | cytosol | 1.1.1.0 | - | -